Cardiolipin Biosynthesis CL(13:0/13:0/i-24:0/a-25:0) (SMP0225490)

Organism: Homo sapiens
Category: Metabolite Pathway / Metabolic

Description:
Cardiolipin (CL) is an important component of the inner mitochondrial membrane where it constitutes about 20% of the total lipid composition. It is essential for the optimal function of numerous enzymes that are involved in mitochondrial energy metabolism (Wikipedia). Cardiolipin biosynthesis occurs mainly in the mitochondria, but there also exists an alternative synthesis route for CDP-diacylglycerol that takes place in the endoplasmic reticulum. This second route may supplement this pathway. All membrane-localized enzymes are coloured dark green in the image. First, dihydroxyacetone phosphate (or glycerone phosphate) from glycolysis is used by the cytosolic enzyme glycerol-3-phosphate dehydrogenase [NAD(+)] to synthesize sn-glycerol 3-phosphate. Second, the mitochondrial outer membrane enzyme glycerol-3-phosphate acyltransferase esterifies an acyl-group to the sn-1 position of sn-glycerol 3-phosphate to form 1-acyl-sn-glycerol 3-phosphate (lysophosphatidic acid or LPA). Third, the enzyme 1-acyl-sn-glycerol-3-phosphate acyltransferase converts LPA into phosphatidic acid (PA or 1,2-diacyl-sn-glycerol 3-phosphate) by esterifying an acyl-group to the sn-2 position of the glycerol backbone. PA is then transferred to the inner mitochondrial membrane to continue cardiolipin synthesis. Fourth, magnesium-dependent phosphatidate cytidylyltransferase catalyzes the conversion of PA into CDP-diacylglycerol. Fifth, CDP-diacylglycerol--glycerol-3-phosphate 3-phosphatidyltransferase synthesizes phosphatidylglycerophosphate (PGP). Sixth, phosphatidylglycerophosphatase and protein-tyrosine phosphatase dephosphorylates PGP to form phosphatidylglycerol (PG). Last, cardiolipin synthase catalyzes the synthesis of cardiolipin by transferring a phosphatidyl group from a second CDP-diacylglycerol to PG. It requires a divalent metal cation cofactor.

Reactions among these elements:
1. Dihydroxyacetone phosphate + NADH => Glycerol 3-phosphate + NAD; enzyme: Glycerol-3-phosphate dehydrogenase [NAD(+)], cytoplasmic (GPD1)

Proteins:
Glycerol-3-phosphate dehydrogenase [NAD(+)], cytoplasmic (GPD1, P21695); 1-Acyl-sn-glycerol-3-phosphate acyltransferase epsilon (AGPAT5, Q9NUQ2); Phosphatidate cytidylyltransferase 2 (CDS2, O95674); CDP-diacylglycerol--glycerol-3-phosphate 3-phosphatidyltransferase, mitochondrial (PGS1, Q32NB8); Phosphatidylglycerophosphatase and protein-tyrosine phosphatase 1 (PTPMT1, Q8WUK0); Cardiolipin synthase (CRLS1, Q9UJA2); Glycerol-3-phosphate acyltransferase

Genes in the diagram:
GPAM

Metabolites:
CDP-DG(i-24:0/a-25:0); Coenzyme A; Cytidine monophosphate; Cytidine triphosphate; Dihydroxyacetone phosphate; Glycerol 3-phosphate; Hydrogen Ion; NAD; NADH; PG(16:0/16:0); Phosphate; Pyrophosphate; Tridecanoyl-CoA; Water

References:
PMID 16678169, PMID 21173190, PMID 22409430, PMID 18238778, PMID 16460752, PMID 24549054, PMID 7772607, PMID 14702039, PMID 17974005